# Toluene degradation - Cupriavidus sp. ISTL7
KEGG pathway cupr00623
Organism: Cupriavidus sp. ISTL7 (Prokaryotes > Bacteria > Betaproteobacteria > Cupriavidus)
Projected from a reference pathway through KEGG orthologs, so not all of it need apply to this organism.
Only part of this genome's gene assignments is listed here.
Class: Metabolism > Xenobiotics biodegradation and metabolism

Reactions:
- 3-Chloro-2-methyldienelactone => 3-Chloro-2-methylmaleylacetate. 3-Chloro-2-methyldienelactone + H2O <=> 3-Chloro-2-methylmaleylacetate (R09220, EC 3.1.1.45). Catalysed by carboxymethylenebutenolidase: IC580_10315.
- 2-Chloro-5-methyl-cis-dienelactone => 2-Chloro-5-methylmaleylacetate. 2-Chloro-5-methyl-cis-dienelactone + H2O <=> 2-Chloro-5-methylmaleylacetate (R09222, EC 3.1.1.45). Catalysed by carboxymethylenebutenolidase: IC580_10315.
